transport in Arabidopsis thaliana
Subsystem of Model Exported from COBRA Toolbox (emilpaulitz/PCM), a genome-scale metabolic model of Arabidopsis thaliana. It holds 113 reactions and 10 genes.

- gamma-L-Glutamyl-L-cysteine [chloroplast] → gamma-L-Glutamyl-L-cysteine [cytosol]. t_CLT, no gene assigned.
- Glycolate [chloroplast] ⇌ Glycolate [cytosol] + photorespiration exchange constraint [chloroplast]. glycolate transporter, no gene assigned.
- Glycerate [chloroplast] ⇌ D-glycerate [cytosol] + photorespiration exchange constraint [chloroplast]. glycerate transporter, no gene assigned.
- Maltose [chloroplast] → Maltose [cytosol]. t_MEX, no gene assigned.
- Orthophosphate [chloroplast] + Phosphoenolpyruvate [cytosol] ⇌ Orthophosphate [cytosol] + Phosphoenolpyruvate [chloroplast]. t_PPT, no gene assigned.
- Orthophosphate [chloroplast] + D-Erythrose 4-phosphate [cytosol] → Orthophosphate [cytosol] + Erythrose 4-phosphate [chloroplast]. t_XPT_E4P, no gene assigned.
- Orthophosphate [chloroplast] + D-Ribulose 5-phosphate [cytosol] → Orthophosphate [cytosol] + Ribulose 5-phosphate [chloroplast]. t_XPT_R5P, no gene assigned.
- Orthophosphate [chloroplast] + D-Xylulose 5-phosphate [cytosol] → Orthophosphate [cytosol] + Xylulose 5-phosphate [chloroplast]. t_XPT_X5P, no gene assigned.
- Glucose [chloroplast] → Glucose [cytosol]. t_pGlcT, no gene assigned.
- Acetate [cytosol] ⇌ Acetate [chloroplast]. AC diffusion, no gene assigned.
- Adenosine 5-monophosphate [chloroplast] → Adenosine 5-monophosphate [cytosol]. Brittle1 protein transporter, no gene assigned.
- Adenosine 5-monophosphate [chloroplast] + NAD+ [cytosol] ⇌ NAD+ [chloroplast] + Adenosine 5-monophosphate [cytosol]. NAD transporter, no gene assigned.
- Adenosine 5-diphosphate [chloroplast] → Adenosine 5-diphosphate [cytosol]. Brittle1 protein transporter, no gene assigned.
- Adenosine 5-triphosphate [cytosol] + Adenosine 5-diphosphate [chloroplast] ⇌ Adenosine 5-triphosphate [chloroplast] + Adenosine 5-diphosphate [cytosol]. t_NTT, no gene assigned.
- Adenosine 5-triphosphate [chloroplast] → Adenosine 5-triphosphate [cytosol]. Brittle1 protein transporter, no gene assigned.
- 3 Adenosine 5-triphosphate [cytosol] + 3 H2O, water [cytosol] → 3 Adenosine 5-diphosphate [cytosol] + Orthophosphate [chloroplast] + 2 Orthophosphate [cytosol] + 3 H+, proton [chloroplast]. Import Pi, no gene assigned.
- Adenosine 5-diphosphate [chloroplast] + NAD+ [cytosol] ⇌ NAD+ [chloroplast] + Adenosine 5-diphosphate [cytosol]. NAD transporter, no gene assigned.
- H+, proton [cytosol] ⇌ H+, proton [chloroplast]. transport, PC, no gene assigned.
- H+, proton [cytosol] + Pyruvate [cytosol] ⇌ Pyruvate [chloroplast] + H+, proton [chloroplast]. Tr_Pyr_H_hc, no gene assigned.
- Pyruvate [chloroplast] + Malate [cytosol] ⇌ Malate [chloroplast] + Pyruvate [cytosol]. Tr_Pyr_Mal_hc, no gene assigned.
- alpha-Ketoglutarate, 2-Oxoglutarate [cytosol] + Malate [chloroplast] → alpha-Ketoglutarate, 2-Oxoglutarate [chloroplast] + Malate [cytosol]. t_DiT1, no gene assigned.
- Glutamate [chloroplast] + Malate [cytosol] → Glutamate [cytosol] + Malate [chloroplast]. t_DiT2, no gene assigned.
- Glutamate [cytosol] → Glutamate [chloroplast]. Glu importer, no gene assigned.
- Oxaloacetate [cytosol] + Malate [chloroplast] → Oxaloacetate [chloroplast] + Malate [cytosol]. t_DiT1b, no gene assigned.
- Adenosine 5-triphosphate [cytosol] + Adenosine 5-diphosphate [chloroplast] + Orthophosphate [chloroplast] → Adenosine 5-triphosphate [chloroplast] + Adenosine 5-diphosphate [cytosol] + Orthophosphate [cytosol]. Nucleotide transporter, no gene assigned.
- N-Carbamoyl-L-aspartate [chloroplast] ⇌ N-Carbamoyl-L-aspartate [cytosol] + Pyrimidine (precursor) ex-/import pseudo metabolite [chloroplast]. transport, CAs, no gene assigned.
- H+, proton [cytosol] + Uracil [cytosol] + Pyrimidine (precursor) ex-/import pseudo metabolite [chloroplast] → H+, proton [chloroplast] + Uracil [chloroplast]. transport, Uracil, encoded by NCS1.
- Cytidine 5-monophosphate [chloroplast] ⇌ Cytidine 5-monophosphate [cytosol]. transport, CMP, no gene assigned.
- CO2, carbon dioxide [cytosol] ⇌ CO2, carbon dioxide [chloroplast]. CO2 diffusion, no gene assigned.
- CoA [cytosol] ⇌ CoA [chloroplast]. transport, Coenzyme-A, no gene assigned.
- Cytidine triphosphate [cytosol] ⇌ Cytidine triphosphate [chloroplast]. transport, CTP, no gene assigned.
- Fumarate [chloroplast] → Fumarate [cytosol]. Fum exporter, no gene assigned.
- Guanosine diphosphate [cytosol] ⇌ Guanosine diphosphate [chloroplast]. transport, GDP, no gene assigned.
- Orthophosphate [chloroplast] + beta-D-glucose 6-phosphate [cytosol] → Orthophosphate [cytosol] + beta-D-glucose 6-phosphate [chloroplast]. G6P exporter, no gene assigned.
- Guanosine triphosphate [cytosol] ⇌ Guanosine triphosphate [chloroplast]. transport, GTP, no gene assigned.
- H2O, water [cytosol] ⇌ H2O, water [chloroplast]. H2O diffusion, no gene assigned.
- Hydrosulfide [cytosol] ⇌ Hydrosulfide [chloroplast]. H2S diffusion, no gene assigned.
- Homocysteine [chloroplast] → Homocysteine [cytosol]. H-Cys exporter, no gene assigned.
- 3-Methyl-2-oxobutanoate [chloroplast] ⇌ 3-Methyl-2-oxobutanoate [cytosol]. transport, MOB, no gene assigned.
- Nicotinic acid ribonucleotide [chloroplast] ⇌ Nicotinic acid ribonucleotide [cytosol]. transport, NAR, no gene assigned.
- NAD+ [cytosol] ⇌ NAD+ [chloroplast]. NAD transporter, no gene assigned.
- Nitrite [cytosol] → Nitrite [chloroplast]. NO2 transporter, no gene assigned.
- O2, oxygen [cytosol] ⇌ O2, oxygen [chloroplast]. O2 diffusion, no gene assigned.
- Phenylalanine [chloroplast] → Phenylalanine [cytosol]. Phe exporter, no gene assigned.
- D-Ribose [cytosol] → D-Ribose [chloroplast]. Polyol transporter 5, no gene assigned.
- 5-Phosphoribosyl 1-pyrophosphate [chloroplast] → 5-Phosphoribosyl 1-pyrophosphate [cytosol]. PRPP exporter, no gene assigned.
- Serine [chloroplast] → Serine [cytosol]. Ser exporter, no gene assigned.
- Sulfate [cytosol] ⇌ Sulfate [chloroplast]. SO4 diffusion, no gene assigned.
- Orthophosphate [cytosol] + Glyceraldehyde 3-phosphate [chloroplast] ⇌ Orthophosphate [chloroplast] + Glyceraldehyde 3-phosphate [cytosol]. TP/Pi translocator, no gene assigned.
- Orthophosphate [cytosol] + Dihydroxyacetone phosphate [chloroplast] ⇌ Orthophosphate [chloroplast] + Dihydroxyacetone phosphate [cytosol]. TP/Pi translocator, no gene assigned.
- (R)-N6-dihydrolipoyl-L-lysyl-(protein) [cytosol] ⇌ (R)-N6-dihydrolipoyl-L-lysyl-(protein) [chloroplast]. transport, dAD, no gene assigned.
- Shikimate [chloroplast] ⇌ Shikimate [cytosol]. transport, SA, no gene assigned.
- Lysine [chloroplast] → Lysine [cytosol]. Lys exporter, no gene assigned.
- [FA0705] CoA 16:0 [Palmitoyl-CoA] [outerChloroplastEnvelopeMembrane] → [FA0705] CoA 16:0 [Palmitoyl-CoA] [cytosol]. ABC Acyl Transporter D family member 2, chloroplastic, encoded by ABCD2.
- [FA0705] CoA 18:0 [Stearoyl-CoA] [outerChloroplastEnvelopeMembrane] → [FA0705] CoA 18:0 [Stearoyl-CoA] [cytosol]. ABC Acyl Transporter D family member 2, chloroplastic, encoded by ABCD2.
- [FA0705] CoA 18:1(9Z) [Oleoyl-CoA] [outerChloroplastEnvelopeMembrane] → [FA0705] CoA 18:1(9Z) [Oleoyl-CoA] [cytosol]. ABC Acyl Transporter D family member 2, chloroplastic, encoded by ABCD2.
- [FA0101] FA 16:0 [chloroplast] → [FA0101] FA 16:0 [outerChloroplastEnvelopeMembrane]. protein FATTY ACID EXPORT 1, chloroplastic, encoded by AT3G57280.
- [FA0101] FA 18:0 [chloroplast] → [FA0101] FA 18:0 [outerChloroplastEnvelopeMembrane]. protein FATTY ACID EXPORT 1, chloroplastic, encoded by AT3G57280.
- [FA0101] FA 18:1(9Z) [chloroplast] → [FA0101] FA 18:1(9Z) [outerChloroplastEnvelopeMembrane]. Protein FATTY ACID EXPORT 1, chloroplastic, encoded by AT3G57280.
- [GP0101] PC(16:0/18:2(9Z,12Z)) [cytosol] ⇌ [GP0101] PC(16:0/18:2(9Z,12Z)) [outerChloroplastEnvelopeMembrane]. transport, PC, no gene assigned.
- [GP0101] PC(18:1(9Z)_18:2(9Z,12Z)) [cytosol] ⇌ [GP0101] PC(18:1(9Z)_18:2(9Z,12Z)) [outerChloroplastEnvelopeMembrane]. transport, PC, no gene assigned.
- [GP0101] PC(18:2(9Z,12Z)/18:2(9Z,12Z)) [cytosol] ⇌ [GP0101] PC(18:2(9Z,12Z)/18:2(9Z,12Z)) [outerChloroplastEnvelopeMembrane]. transport, PC, no gene assigned.
- [GP1001] PA(16:0/18:2(9Z,12Z)), eukaryotic [outerChloroplastEnvelopeMembrane] → [GP1001] PA(16:0/18:2(9Z,12Z)), eukaryotic [chloroplastMembrane]. transport, PA, encoded by ABCI14 and AT1G27695 and ABCI13 and PDE320 and ABCI15.
- [GP1001] PA(18:1(9Z)_18:2(9Z,12Z)) [outerChloroplastEnvelopeMembrane] → [GP1001] PA(18:1(9Z)_18:2(9Z,12Z)) [chloroplastMembrane]. transport, PA, encoded by ABCI14 and AT1G27695 and ABCI13 and PDE320 and ABCI15.
- [GP1001] PA(18:2(9Z,12Z)/18:2(9Z,12Z)) [outerChloroplastEnvelopeMembrane] → [GP1001] PA(18:2(9Z,12Z)/18:2(9Z,12Z)) [chloroplastMembrane]. transport, PA, encoded by ABCI14 and AT1G27695 and ABCI13 and PDE320 and ABCI15.
- [FA0705] CoA 18:2(9Z,12Z) [Linoleoyl-CoA] [chloroplastMembrane] → [FA0705] CoA 18:2(9Z,12Z) [Linoleoyl-CoA] [cytosol]. fatty acid binding proteins, encoded by ABCD2.
- [FA0705] CoA 18:3(9Z,12Z,15Z) [Linolenoyl-CoA] [chloroplastMembrane] → [FA0705] CoA 18:3(9Z,12Z,15Z) [Linolenoyl-CoA] [cytosol]. fatty acid binding proteins, encoded by ABCD2.
- 3-beta-D-Galactosyl-sn-glycerol [chloroplast] ⇌ 3-beta-D-Galactosyl-sn-glycerol [cytosol]. transport, beta-GG, no gene assigned.
- [FA0201] FA 18:4;O [(15Z)-12-Oxophyto-10,15-dienoate] [chloroplastMembrane] ⇌ [FA0201] FA 18:4;O [(15Z)-12-Oxophyto-10,15-dienoate] [cytosol]. transport, OPDA, no gene assigned.
- tRNA(Glu) [cytosol] ⇌ tRNA(Glu) [chloroplast]. transport, tRNA, no gene assigned.
- S-Adenosylmethionine [chloroplast] + Adenosylhomocysteine [cytosol] ⇌ Adenosylhomocysteine [chloroplast] + S-Adenosylmethionine [cytosol]. adomet / adohcy exchange, encoded by SAMC1. see doi.org/10.1104/pp.106.086975 , doi.org/10.3389/fpls.2021.643403
- Ammonia [cytosol] → Ammonia [chloroplast]. Ammonia transporter, no gene assigned.
- Xanthoxin [chloroplast] → Xanthoxin [cytosol]. Xanthoxin transporter, precursor for ABA production, no gene assigned. 10.1073/pnas.2502160122
- 4-Aminobenzoate; p-ABA [chloroplast] → 4-Aminobenzoate; p-ABA [cytosol] + THF biosynthesis ex-/import constraint [chloroplast]. p-ABA transporter, precursor for THF production, no gene assigned. 10.1111/j.1399-3054.2006.00587.x
- 5,6,7,8-Tetrahydrofolate [cytosol] + THF biosynthesis ex-/import constraint [chloroplast] ⇌ 5,6,7,8-Tetrahydrofolate [chloroplast]. Tr_THF, no gene assigned. 10.1111/j.1399-3054.2006.00587.x
- trans-Zeatin riboside [chloroplast] → trans-Zeatin riboside [cytosol]. trans-zeatin riboside transporter, precursor for zeatin/cytokininin production, no gene assigned.
- Riboflavin [chloroplast] → Riboflavin [cytosol]. riboflavin transporter, no gene assigned. Riboflavin produced in chloroplasts and metabolized in plastid, cytosol, mitochondrion according to Sandoval et al 2008 ( 10.1074/jbc.M803416200 )
- 2-Oxoglutaramate [cytosol] → 2-Oxoglutaramate [chloroplast]. 2-Oxoglutaramate transporter, no gene assigned.
- 2-Oxosuccinamate [cytosol] → 2-Oxosuccinamate [chloroplast]. 2-Oxosuccinamate transporter, no gene assigned.
- Deoxycytidine [cytosol] → Deoxycytidine [chloroplast]. Transport of Deoxycytidine from rest of the cell, no gene assigned. Cytidine synthesis occurs in the cytosol exclusively, but the reactions downstream are identified in chloroplast
- dCMP [cytosol] → dCMP [chloroplast]. Transport of dCMP from rest of the cell, no gene assigned. Cytidine synthesis occurs in the cytosol exclusively, but the reactions downstream are identified in chloroplast
- Sucrose [cytosol] → Sucrose [chloroplast]. Sucrose transporter, encoded by AT5G59250.
- 3-Aminopropanal [cytosol] → 3-Aminopropanal [chloroplast]. 3-Aminopropanal transporter, no gene assigned. Uniprot information of subcellular localization of enzymes producing or consuming 3-Aminopropanal
- (R)-S-Lactoylglutathione [chloroplast] → (R)-S-Lactoylglutathione [cytosol]. Transport of Lactoylglutathione to rest of the cell, no gene assigned. Evidence for production exists (Q8W593); further pathway unclear; export for metabolism in mitochondria
- Methylglyoxal [cytosol] → Methylglyoxal [chloroplast]. Transport of Methylglyoxal from rest of the cell, no gene assigned. There is evidence for de-toxification of Methylglyoxal, so add import
- alpha,alpha-Trehalose [chloroplast] → alpha,alpha-Trehalose [cytosol]. Transport of alpha,alpha-Trehalose to rest of the cell, no gene assigned.
- GDP-L-fucose [chloroplast] → GDP-L-fucose [cytosol]. Transport of GDP-L-fucose to rest of the cell, no gene assigned. required for cell wall biosynthesis doi.org/10.1104/pp.103.022368
- Octanoic acid [chloroplast] → Octanoic acid [cytosol]. Transport of Octanoic acid to rest of the cell, no gene assigned. Evidence for enzymes producing is there, but furhter fate is unclear
- Decanoic acid [chloroplast] → Decanoic acid [cytosol]. Transport of Decanoic acid to rest of the cell, no gene assigned. Evidence for enzymes producing is there, but furhter fate is unclear
- Dodecanoic acid [chloroplast] → Dodecanoic acid [cytosol]. Transport of Dodecanoic acid to rest of the cell, no gene assigned. Evidence for enzymes producing is there, but furhter fate is unclear
- Tetradecanoic acid [chloroplast] → Tetradecanoic acid [cytosol]. Transport of Tetradecanoic acid to rest of the cell, no gene assigned. Evidence for enzymes producing is there, but furhter fate is unclear
- 9beta-Pimara-7,15-diene [chloroplast] → 9beta-Pimara-7,15-diene [cytosol]. Transport of 9beta-Pimara-7,15-diene to rest of the cell, no gene assigned. precursor for oryzallexins, but further pathway's sub-cellular localization unknown doi.org/10.1111/j.1365-313x.2010.04408.x
- (+)-Sandaracopimaradiene [chloroplast] → (+)-Sandaracopimaradiene [cytosol]. Transport of Sandaracopimaradiene to rest of the cell, no gene assigned. precursor for oryzallexins, but further pathway's sub-cellular localization unknown dx.doi.org/10.1104/pp.111.187518
- ent-Isokaurene [chloroplast] → ent-Isokaurene [cytosol]. Transport of ent-Isokaurene to rest of the cell, no gene assigned. Diterpene synthesized in chloroplasts, but further pathway's sub-cellular localization unknown 10.1016/j.febslet.2011.09.038
- Primary fluorescent chlorophyll catabolite [chloroplast] → Primary fluorescent chlorophyll catabolite [cytosol]. Transport of primary fluorescent chlorophyll catabolite to rest of the cell, no gene assigned.
- ent-Kaurene [chloroplast] → ent-Kaurene [cytosol]. Transport of ent-kaurene to rest of the cell, no gene assigned.
- alpha-Tocopherol [chloroplast] → alpha-Tocopherol [cytosol]. Transport of alpha-Tocopherol to rest of the cell, no gene assigned.
- Pyridoxal phosphate [cytosol] → Pyridoxal phosphate [chloroplast]. Transport of Pyridoxal phosphate; vitamin B6 from rest of the cell, no gene assigned. Biosynthesis is cytosolic (doi.org/10.1073/pnas.0506228102) but B6 and enzymes interconverting its vitamers have been found in chloroplasts (e.g. doi.org/10.1016/j.plaphy.2010.10.003)
- Selenate [cytosol] ⇌ Selenate [chloroplast]. Diffusion of selenate (analogously to SO4), no gene assigned.
- Selenohomocysteine [chloroplast] → Selenohomocysteine [cytosol]. Transport of Selenohomocysteine, no gene assigned.
- Choline [cytosol] → Choline [chloroplast]. Choline transporter, no gene assigned. 10.1006/MBEN.2000.0158
- L-Tryptophan [chloroplast] → Melatonin biosynthesis ex-/import constraint [chloroplast] + L-Tryptophan [cytosol]. transport of tryptophan, no gene assigned.
- Melatonin biosynthesis ex-/import constraint [chloroplast] + Serotonin [cytosol] → Serotonin [chloroplast]. transport of serotonin, no gene assigned.
- Melatonin biosynthesis ex-/import constraint [chloroplast] + 5-Methoxytryptamine [cytosol] → 5-Methoxytryptamine [chloroplast]. transport of 5-methoxytryptamine, no gene assigned.
- N-Acetylserotonin [chloroplast] → Melatonin precursor export pseudo metabolite [chloroplast] + N-Acetylserotonin [cytosol]. transport of N-Acetylserotonin, no gene assigned.
- Melatonin [chloroplast] → Melatonin precursor export pseudo metabolite [chloroplast] + Melatonin [cytosol]. transport of melatonin, no gene assigned.
- CO [chloroplast] → CO [cytosol]. CO diffusion of the chloroplast, no gene assigned. Unclear fate; let CO be exported
- Putrescine [chloroplast] → Putrescine [cytosol]. Transport of Putrescine to rest of the cell, no gene assigned. Necessary based on enzymes producing/consuming putrescine
- Succinate [chloroplast] → Succinate [cytosol]. Transport of Succinate to rest of the cell, no gene assigned. Fate of succinate in chloroplasts of plants is unknown; export it
- myo-Inositol [chloroplast] → myo-Inositol [cytosol]. Transport of myo-Inositol to rest of the cell, no gene assigned. Known to be shared in the whole plant doi.org/10.1105/tpc.10.5.753 doi.org/10.1111/j.1365-3040.1996.tb00023.x
- Orthophosphate [cytosol] + Dihydroxyacetone phosphate [chloroplast] + 3-Phosphoglycerate [cytosol] → Orthophosphate [chloroplast] + Dihydroxyacetone phosphate [cytosol] + 3-Phosphoglycerate [chloroplast]. t TPT DAP, no gene assigned.
- Orthophosphate [cytosol] + 3-Phosphoglycerate [chloroplast] ⇌ Orthophosphate [chloroplast] + 3-Phosphoglycerate [cytosol]. TP/Pi translocator, no gene assigned.
- Orthophosphate [cytosol] + Glyceraldehyde 3-phosphate [chloroplast] + 3-Phosphoglycerate [cytosol] → Orthophosphate [chloroplast] + Glyceraldehyde 3-phosphate [cytosol] + 3-Phosphoglycerate [chloroplast]. t TPT G3P, no gene assigned.